One subsystem of Path2Models BMID000000141505, a genome-scale metabolic model of Citrobacter koseri (strain ATCC BAA-895 / CDC 4225-83 / SGSC4696): 52 reactions and 65 genes.
The model assigns no subsystems; reactions are grouped by the KEGG pathway of their KEGG reaction, so a group may be only a fragment of its pathway. Arrows are two-way because the pipeline did not curate directions.

reaction | equation | compartment | EC | gene rule | PMID
protoheme IX farnesyltransferase | H2O + heme b + Farnesyl diphosphate ⇌ diphosphate(3-) + ferroheme o | intracellular | 2.5.1.- | cyoE [CKO_02733] or MetaCyc_GJ8L_2726_MONOMER | -
L-glutamate:tRNA(Glu) ligase (AMP-forming) | ATP + L-glutamate + tRNA(Glu) ⇌ diphosphate(3-) + AMP + L-glutamyl-tRNA(Glu) | intracellular | 6.1.1.17, 6.1.1.24 | gltX [CKO_00396] or MetaCyc_GJ8L_396_MONOMER | -
L-glutamate-semialdehyde: NADP+ oxidoreductase(L-glutamyl-tRNA(Glu)-forming) | H(+) + NADPH + L-glutamyl-tRNA(Glu) ⇌ (S)-4-amino-5-oxopentanoic acid zwitterion + NADP(+) + tRNA(Glu) | intracellular | 1.2.1.70 | hemA [CKO_01274] or MetaCyc_GJ8L_1271_MONOMER | -
(S)-4-Amino-5-oxopentanoate 4,5-aminomutase | 5-aminolevulinate ⇌ (S)-4-amino-5-oxopentanoic acid zwitterion | intracellular | 5.4.3.8 | hemL [CKO_03214] or MetaCyc_GJ8L_3207_MONOMER | -
R05812 | H(+) + cobalt-precorrin-6A + NADPH ⇌ NADP(+) + cobalt-dihydro-precorrin 6 | intracellular | 1.3.1.54 | CKO_RS03530 [CKO_00812] | -
R07774 | CO(2) + S-adenosyl-L-homocysteine + cobalt-precorrin-7 ⇌ S-adenosyl-L-methionine + cobalt-dihydro-precorrin 6 | intracellular | 2.1.1.- | CKO_RS03505 [CKO_00807] | -
coproporphyrinogen-III:S-adenosyl-L-methionine oxidoreductase(decarboxylating) | 2 CO(2) + 2 5'-deoxyadenosine + protoporphyrinogen(2-) + 2 L-methionine zwitterion ⇌ 2 S-adenosyl-L-methionine + coproporphyrinogen III(4-) | intracellular | 1.3.99.22 | hutW [CKO_02656] or hemN [CKO_03145] or hemW [CKO_04331] or hemF [CKO_00350] or MetaCyc_GJ8L_350_MONOMER or MetaCyc_GJ8L_2649_MONOMER or MetaCyc_GJ8L_3138_MONOMER or MetaCyc_GJ8L_4317_MONOMER | -
S-adenosyl-L-methionine:uroporphyrin-III C-methyltransferase | H(+) + 2 S-adenosyl-L-homocysteine + dihydrosirohydrochlorin ⇌ 2 S-adenosyl-L-methionine + uroporphyrinogen III(8-) | intracellular | 2.1.1.107 | hemX [CKO_00145] or cysG [CKO_04792] | -
S-adenosyl-L-methionine:cobalt-factor-II C20-methyltransferase | H(+) + S-adenosyl-L-homocysteine + cobalt-factor III ⇌ S-adenosyl-L-methionine + cobalt-sirohydrochlorin | intracellular | 2.1.1.151 | CKO_RS03540 [CKO_00814] | -
R05809 | S-adenosyl-L-homocysteine + cobalt-precorrin 4 ⇌ S-adenosyl-L-methionine + cobalt-precorrin 3 | intracellular | 2.1.1.131 | CKO_RS03525 [CKO_00811] | -
cobalt-precorrin-4 methyltransferase | H(+) + S-adenosyl-L-homocysteine + cobalt-precorrin 5 ⇌ S-adenosyl-L-methionine + cobalt-precorrin 4 | intracellular | 2.1.1.133 | CKO_RS03515 [CKO_00809] | -
S-adenosyl-L-methionine:precorrin-7 C15-methyltransferase (C-12-decarboxylating) | H(+) + S-adenosyl-L-homocysteine + cobalt-precorrin-8X ⇌ S-adenosyl-L-methionine + cobalt-precorrin-7 | intracellular | 2.1.1.196 | CKO_RS03510 [CKO_00808] | -
S-adenosyl-L-methionine:precorrin-4 C20-methyltransferase | H(+) + precorrin-3A(7-) + S-adenosyl-L-homocysteine ⇌ S-adenosyl-L-methionine + dihydrosirohydrochlorin | intracellular | 2.1.1.130 | CKO_RS03540 [CKO_00814] | -
S-adenosyl-L-methionine:precorrin-3B C17-methyltransferase | 2 H(+) + precorrin-4(8-) + S-adenosyl-L-homocysteine ⇌ precorrin-3B(7-) + S-adenosyl-L-methionine | intracellular | 2.1.1.131 | CKO_RS03525 [CKO_00811] | -
S-adenosyl-L-methionine:precorrin-4 C11 methyltransferase | H(+) + precorrin-5(8-) + S-adenosyl-L-homocysteine ⇌ precorrin-4(8-) + S-adenosyl-L-methionine | intracellular | 2.1.1.133 | CKO_RS03515 [CKO_00809] or MetaCyc_GJ8L_808_MONOMER | -
S-adenosyl-L-methionine:cobalt-precorrin-5B (C1)-methyltransferase | 2 H(+) + S-adenosyl-L-homocysteine + cobalt-precorrin-6A ⇌ S-adenosyl-L-methionine + Cobalt-precorrin 5B | intracellular | 2.1.1.195 | cbiD [CKO_00806] | -
cobalt-precorrin 5A acylhydrolase | H(+) + acetaldehyde + Cobalt-precorrin 5B ⇌ 2 H(+) + H2O + cobalt-precorrin 5 | intracellular | 3.7.1.12 | cbiG [CKO_00810] | -
S-Adenosyl-L-methionine:uroporphyrin-III C-methyltransferase | H(+) + NADH(2-) + sirohydrochlorin ⇌ NAD(+) + dihydrosirohydrochlorin | intracellular | 1.3.1.76, 2.1.1.107 | cysG [CKO_04792] | -
NADH:cob(III)alamine oxidoreductase | H(+) + 2 H2O + NAD(+) + 2 cob(II)alamin ⇌ 2 H(+) + NADH(2-) + 2 hydroxocobalamin | intracellular | 1.16.1.3 | fre [CKO_00185] | -
sirohydrochlorin cobalt-lyase | H(+) + cobalt-sirohydrochlorin ⇌ Co(2+) + sirohydrochlorin | intracellular | 4.99.1.3 | cbiK [CKO_00813] | -
hydrogenobyrinic-acid-a,c-diamide:cobalt cobalt-ligase (ADP-forming) | H2O + ATP + Co(2+) + hydrogenobyrinate a,c-diamide ⇌ 3 H(+) + ADP + phosphate + cob(II)yrinic acid a,c diamide(4-) | intracellular | 6.6.1.2 | - | -
cobyrinate:L-glutamine amido-ligase (ADP-forming) | 2 H(+) + 2 ADP + 2 L-glutamate + 2 phosphate + cob(II)yrinic acid a,c diamide(4-) ⇌ cob(II)yrinate(6-) + 2 H2O + 2 ATP + 2 L-glutamine zwitterion | intracellular | 6.3.5.11 | CKO_RS03485 [CKO_00802] | -
R05814 | cob(II)yrinate(6-) ⇌ cobalt-precorrin-8X | intracellular | 5.4.1.2 | CKO_RS03495 [CKO_00805] | -
R05224 | 2 H2O + 2 ATP + 2 L-glutamine zwitterion + hydrogenobyrinate ⇌ 2 H(+) + 2 ADP + 2 L-glutamate + 2 phosphate + hydrogenobyrinate a,c-diamide | intracellular | 6.3.5.9 | CKO_RS03485 [CKO_00802] or MetaCyc_GJ8L_802_MONOMER | -
R05225 | 4 H(+) + 4 ADP + adenosylcobyrate + 4 L-glutamate + 4 phosphate ⇌ adenosylcob(III)yrinate a,c-diamide + 4 H2O + 4 ATP + 4 L-glutamine zwitterion | intracellular | 6.3.5.10 | CKO_RS03565 [CKO_00819] or MetaCyc_GJ8L_818_MONOMER | -
ATP:cob(I)yrinic acid-a,c-diamide Cobeta-adenosyltransferase | H(+) + ATP + Cob(I)yrinate a,c diamide ⇌ adenosylcob(III)yrinate a,c-diamide + triphosphate(4-) | intracellular | 2.5.1.17 | cobO [CKO_01344] or cobO [CKO_02425] | -
ATP:cobinamide Cobeta-adenosyltransferase | H(+) + cob(I)inamide + ATP ⇌ triphosphate(4-) + adenosylcobinamide | intracellular | 2.5.1.17 | cobO [CKO_01344] or cobO [CKO_02425] or MetaCyc_GJ8L_1341_MONOMER or MetaCyc_GJ8L_2420_MONOMER | -
R05221 | H(+) + ADP + adenosylcobinamide phosphate(1-) ⇌ ATP + adenosylcobinamide | intracellular | 2.7.1.156 | cobU [CKO_00820] or MetaCyc_GJ8L_819_MONOMER | -
R06558 | H(+) + GTP + adenosylcobinamide ⇌ H(+) + GDP(2-) + adenosylcobinamide phosphate(1-) | intracellular | 2.7.1.156 | cobU [CKO_00820] | -
R05222 | H(+) + GTP + adenosylcobinamide phosphate(1-) ⇌ diphosphate(3-) + adenosylcobinamide-GDP | intracellular | 2.7.7.62 | cobU [CKO_00820] or MetaCyc_GJ8L_819_MONOMER | -
R05223 | H(+) + GMP(3-) + adenosylcobalamin ⇌ adenosylcobinamide-GDP + alpha-ribazole | intracellular | 2.7.8.26 | cobS [CKO_00821] or MetaCyc_GJ8L_820_MONOMER | -
R04594 | alpha-ribazole + phosphate ⇌ alpha-ribazole 5'-phosphate(2-) + H2O | intracellular | 3.1.3.73 | CKO_RS10670 [CKO_02519] or MetaCyc_GJ8L_2512_MONOMER | -
Nicotinate-nucleotide:dimethylbenzimidazole phospho-D-ribosyltransferase | H(+) + alpha-ribazole 5'-phosphate(2-) + nicotinate ⇌ 5,6-dimethylbenzimidazole + nicotinate beta-D-ribonucleotide | intracellular | 2.4.2.21 | cobT [CKO_00822] or MetaCyc_GJ8L_821_MONOMER | -
adenosylcobyric acid:(R)-1-aminopropan-2-yl phosphate ligase | H(+) + ADP + adenosylcobinamide phosphate(1-) + phosphate ⇌ (R)-1-ammoniopropan-2-yl phosphate(1-) + ATP + adenosylcobyrate | intracellular | 6.3.1.10 | cbiB [CKO_00804] or MetaCyc_GJ8L_803_MONOMER | -
adenosylcobyric acid:(R)-1-aminopropan-2-ol ligase (ADP-forming) | H(+) + adenosylcobinamide + ADP + phosphate ⇌ (2R)-2-hydroxypropylammonium + ATP + adenosylcobyrate | intracellular | 6.3.1.10 | cbiB [CKO_00804] | -
adenosylcobinamide amidohydrolase | H2O + adenosylcobinamide ⇌ (2R)-2-hydroxypropylammonium + adenosylcobyrate | intracellular | 3.5.1.90 | cbiB [CKO_00804] | -
L-threonine-O-3-phosphate carboxy-lyase | H(+) + O-phosphonato-L-threonine(2-) ⇌ CO(2) + (R)-1-ammoniopropan-2-yl phosphate(1-) | intracellular | 4.1.1.81 | cobD [CKO_02518] or MetaCyc_GJ8L_2511_MONOMER | -
Coproporphyrinogen:oxygen oxidoreductase(decarboxylating) | 2 H(+) + dioxygen + coproporphyrinogen III(4-) ⇌ 2 CO(2) + 2 H2O + protoporphyrinogen(2-) | intracellular | 1.3.3.3 | hemF [CKO_00350] or hutW [CKO_02656] or hemN [CKO_03145] or hemW [CKO_04331] or MetaCyc_GJ8L_350_MONOMER or MetaCyc_GJ8L_2649_MONOMER or MetaCyc_GJ8L_3138_MONOMER or MetaCyc_GJ8L_4317_MONOMER | -
Uroporphyrinogen-III carboxy-lyase | 4 H(+) + uroporphyrinogen III(8-) ⇌ 4 CO(2) + coproporphyrinogen III(4-) | intracellular | 4.1.1.37 | hemE [CKO_02989] or MetaCyc_GJ8L_2981_MONOMER | -
Uroporphyrinogen I carboxy-lyase | 4 H(+) + uroporphyrinogen I ⇌ 4 CO(2) + coproporphyrinogen I | intracellular | 4.1.1.37 | hemE [CKO_02989] or MetaCyc_GJ8L_2981_MONOMER | -
protoporphyrinogen IX:menaquinone oxidoreductase | Protoporphyrin + 3 Menaquinol ⇌ protoporphyrinogen(2-) + 3 Menaquinone | intracellular | 1.3.5.3 | hemG [CKO_00193] | -
protoporphyrinogen-IX:oxygen oxidoreductase | 3 hydrogen peroxide + Protoporphyrin ⇌ protoporphyrinogen(2-) + 3 dioxygen | intracellular | 1.3.3.4 | hemG [CKO_00193] or MetaCyc_GJ8L_192_MONOMER | -
Fe(II):oxygen oxidoreductase | 4 H(+) + 4 Fe(2+) + dioxygen ⇌ 4 Fe(3+) + 2 H2O | intracellular | 1.16.3.1 | ftnA [CKO_01042] | -
ATP:cob(I)alamin Co-beta-adenosyltransferase | H(+) + ATP + cob(I)alamin ⇌ triphosphate(4-) + adenosylcobalamin | intracellular | 2.5.1.17 | eutT [CKO_00336] or MetaCyc_GJ8L_1341_MONOMER or MetaCyc_GJ8L_2420_MONOMER | -
S-Adenosyl-L-methionine:uroporphyrin-III C-methyltransferase | H(+) + 2 H(+) + siroheme ⇌ Fe(2+) + sirohydrochlorin | intracellular | 4.99.1.4 | cysG [CKO_04792] or MetaCyc_GJ8L_4774_MONOMER | -
protoheme ferro-lyase (protoporphyrin-forming) | 2 H(+) + heme b ⇌ Fe(2+) + Protoporphyrin | intracellular | 4.99.1.1 | hemH [CKO_02674] or MetaCyc_GJ8L_2667_MONOMER | -
Hydroxymethylbilane hydro-lyase(cyclizing) | H2O + uroporphyrinogen III(8-) ⇌ preuroporphyrinogen(8-) | intracellular | 4.2.1.75 | hemD [CKO_00146] | -
porphobilinogen:(4-[2-carboxyethyl]-3-[carboxymethyl]pyrrol-2-yl)methyltransferase (hydrolysing) | H2O + 4 porphobilinogen(1-) ⇌ 4 NH4(+) + preuroporphyrinogen(8-) | intracellular | 2.5.1.61, 4.2.1.24, 4.3.1.8 | hemC [CKO_00147] | -
precorrin-6Y:NADP+ oxidoreductase | H(+) + H(+) + precorrin-6A + NADPH ⇌ NADP(+) + precorrin-6B | intracellular | 1.3.1.54 | CKO_RS03530 [CKO_00812] | -
5-aminolevulinate hydro-lyase (adding 5-aminolevulinate and cyclizing; porphobilinogen-forming) | H(+) + 2 H2O + porphobilinogen(1-) ⇌ 2 5-aminolevulinate | intracellular | 4.2.1.24 | hemB [CKO_00944] or hemB [CKO_02807] or MetaCyc_GJ8L_943_MONOMER or MetaCyc_GJ8L_2800_MONOMER | -
Precorrin 8X 11,12-methylmutase | H(+) + precorrin-8X(7-) ⇌ hydrogenobyrinate | intracellular | 5.4.1.2 | CKO_RS03495 [CKO_00805] or MetaCyc_GJ8L_804_MONOMER | -
ATP:L-threonine O-phosphotransferase | H(+) + O-phosphonato-L-threonine(2-) + ADP ⇌ L-threonine zwitterion + ATP | intracellular | 2.7.1.177 | CKO_RS03370 [CKO_00778] | -

Subsystem: Porphyrin and chlorophyll metabolism